Histidine metabolism in an organism or community that the file does not name
Subsystem of SRR9205964.asm1 (Gibbons-Lab/2021_microbiome_course_data), a genome-scale metabolic model of an organism or community that the file does not name. It holds 21 reactions and 15 genes.
The model file names no subsystems; reactions are grouped by the subsystem or pathway that their identifiers have in BiGG, VMH, KEGG or MetaCyc, so a group may be only a fragment of its pathway.

1. Allantoate amidinohydrolase  reversible, EC 3.5.3.4
   Allantoate + H2O <-> (-)-Ureidoglycolate + Urea  (cytosol)

2. N-Formyl-L-glutamate amidohydrolase, EC 3.5.1.68
   N-Formyl-L-glutamate + H2O -> Formate + L-Glutamate + H+  (cytosol)

3. Histidinol-phosphate transaminase, EC 2.6.1.9
   L-Glutamate + 3-(Imidazol-4-yl)-2-oxopropyl phosphate -> 2-Oxoglutarate + L-Histidinol phosphate  (cytosol)
   Genes: k141_60_30

4. Histidinol-phosphatase, EC 3.1.3.15
   H2O + L-Histidinol phosphate -> L-Histidinol + Phosphate  (cytosol)
   Genes: k141_56_19 or k141_60_31

5. Histidinol dehydrogenase, cytosol, EC 1.1.1.23
   H2O + L-Histidinol + 2 NAD+ -> 3 H+ + L-Histidine + 2 NADH  (cytosol)
   Genes: k141_60_29

6. Histidase r, EC 4.3.1.3
   L-Histidine -> Ammonium + Urocanate  (cytosol)
   Genes: k141_42_15

7. Urocanase, EC 4.2.1.49
   H2O + Urocanate -> 4-Imidazolone-5-propanoate  (cytosol)
   Genes: k141_42_14

8. 4 Imidazolone 5 propanoate propionase
   4-Imidazolone-5-propanoate + H2O -> N-Formimino-L-glutamate  (cytosol)
   Genes: k141_42_16

9. N Formimino L glutamate formiminohydrolase
   H2O + N-Formimino-L-glutamate -> Formamide + L-Glutamate  (cytosol)

10. Imidazolonepropionase, EC 3.5.2.7
   4-Imidazolone-5-propanoate + H2O -> N-Formimidoyl-L-glutamate  (cytosol)
   Genes: k141_42_16

11. Formimidoyltransferase cyclodeaminase, EC 2.1.2.5, 4.3.1.4
   N-Formimidoyl-L-glutamate + 5,6,7,8-Tetrahydrofolate -> 5-Formiminotetrahydrofolate + L-Glutamate  (cytosol)
   Genes: k141_42_13

12. Histidinol dehydrogenase, EC 1.1.1.23
   H2O + L-Histidinol + 2 NAD+ -> 3 H+ + L-Histidine + 2 NADH  (cytosol)
   Genes: k141_60_29

13. Histidinol dehydrogenase step (Histidinal forming)
   L-Histidinol + NAD+ <-> H+ + L-histidinal + NADH  (cytosol)
   Genes: k141_60_29

14. Histidinol dehydrogenase (histidine forming)
   H2O + L-histidinal + NAD+ -> 2 H+ + L-Histidine + NADH  (cytosol)
   Genes: k141_60_29

15. Phosphoribosylpyrophosphate synthetase, EC 2.7.6.1
   ATP + Alpha-D-Ribose 5-phosphate <-> AMP + H+ + 5-Phospho-alpha-D-ribose 1-diphosphate  (cytosol)
   Genes: k141_60_235

16. ATP phosphoribosyltransferase, EC 2.4.2.17
   ATP + 5-Phospho-alpha-D-ribose 1-diphosphate -> Diphosphate + 1-(5-Phosphoribosyl)-ATP  (cytosol)
   Genes: k141_60_28

17. Phosphoribosyl-ATP pyrophosphatase, EC 3.6.1.31
   H2O + 1-(5-Phosphoribosyl)-ATP -> H+ + Diphosphate + 1-(5-Phosphoribosyl)-AMP  (cytosol)
   Genes: k141_56_63 or k141_60_29 or k141_60_35

18. Phosphoribosyl-AMP cyclohydrolase, EC 3.5.4.19
   H2O + 1-(5-Phosphoribosyl)-AMP -> 1-(5-Phosphoribosyl)-5-[(5-phosphoribosylamino)methylideneamino]imidazole-4-carboxamide  (cytosol)
   Genes: k141_60_29 or k141_60_35

19. 1-(5-phosphoribosyl)-5-[(5-phosphoribosylamino)methylideneamino)imidazole-4-carboxamide isomerase, EC 5.3.1.16
   1-(5-Phosphoribosyl)-5-[(5-phosphoribosylamino)methylideneamino]imidazole-4-carboxamide <-> 5-[(5-phospho-1-deoxyribulos-1-ylamino)methylideneamino]-1-(5-phosphoribosyl)imidazole-4-carboxamide  (cytosol)
   Genes: k141_60_33 or k141_60_34

20. Imidazole-glycerol-3-phosphate synthase, EC 2.4.2.-, 4.1.3.-
   L-Glutamine + 5-[(5-phospho-1-deoxyribulos-1-ylamino)methylideneamino]-1-(5-phosphoribosyl)imidazole-4-carboxamide -> 5-Amino-1-(5-Phospho-D-ribosyl)imidazole-4-carboxamide + D-erythro-1-(Imidazol-4-yl)glycerol 3-phosphate + L-Glutamate + H+  (cytosol)
   Genes: k141_60_32 or k141_60_34 or (k141_60_32 and k141_60_34)

21. Imidazoleglycerol-phosphate dehydratase, EC 4.2.1.19
   D-erythro-1-(Imidazol-4-yl)glycerol 3-phosphate -> H2O + 3-(Imidazol-4-yl)-2-oxopropyl phosphate  (cytosol)
   Genes: k141_60_31

Genes: k141_42_16, k141_60_28, k141_42_13, k141_60_29, k141_42_15, k141_56_19, k141_60_31, k141_60_30, k141_60_32, k141_60_34, k141_60_35, k141_56_63, k141_60_33, k141_60_235, k141_42_14